One subsystem of SRR9275217.asm1 (Gibbons-Lab/2021_microbiome_course_data), a genome-scale metabolic model of an organism or community that the file does not name: 37 reactions and 37 genes.
The model file names no subsystems; reactions are grouped by the subsystem or pathway that their identifiers have in BiGG, VMH, KEGG or MetaCyc, so a group may be only a fragment of its pathway.

1. Calcium / sodium antiporter (1:1)
   Calcium [cytosol] + Sodium [periplasm] <-> Calcium [periplasm] + Sodium [cytosol]
   Rhea 29255, 29256; MetaNetX MNXR96460

2. Copper (Cu+2) ABC transporter (periplasm), EC 3.6.3.4
   ATP [cytosol] + Copper [cytosol] + H2O [cytosol] -> ADP [cytosol] + Copper [periplasm] + H+ [cytosol] + Phosphate [cytosol]
   Genes: k141_423_117 or k141_767_77
   Rhea 10376, 10377; MetaNetX MNXR96950

3. Iron (II) transport via ABC system (periplasm)
   ATP [cytosol] + Fe2+ [periplasm] + H2O [cytosol] -> ADP [cytosol] + Fe2+ [cytosol] + H+ [cytosol] + Phosphate [cytosol]
   Genes: k141_628_221 or k141_99_39
   MetaNetX MNXR99504

4. Iron (II) transport in via proton symport (periplasm)
   Fe2+ [periplasm] + H+ [periplasm] -> Fe2+ [cytosol] + H+ [cytosol]
   Genes: k141_103_5
   Rhea 29579, 29580; MetaNetX MNXR99501

5. Iron (III) transport via ABC system (periplasm to cytoplasm), EC 3.6.3.30
   ATP [cytosol] + Iron (Fe3+) [periplasm] + H2O [cytosol] -> ADP [cytosol] + Iron (Fe3+) [cytosol] + H+ [cytosol] + Phosphate [cytosol]
   Genes: k141_423_68
   Rhea 12332, 12333; MetaNetX MNXR99525

6. Fe-enterobactin transport via ABC system (periplasm), EC 3.6.3.34
   ATP [cytosol] + Fe-enterobactin [periplasm] + H2O [cytosol] -> ADP [cytosol] + Fe-enterobactin [cytosol] + H+ [cytosol] + Phosphate [cytosol]
   MetaNetX MNXR99546

7. Fe-enterobactin reduction (Fe(III)-unloading)
   FADH2 + 2 Fe-enterobactin -> 2 Enterochelin + FAD + 2 Fe2+ + 2 H+  (cytosol)
   MetaNetX MNXR99543

8. Enterochelin transport (secretion periplasm)
   Enterochelin [periplasm] + H+ [periplasm] -> Enterochelin [extracellular space] + H+ [cytosol]
   MetaNetX MNXR99548

9. Hydrogen sulfide oxidation
   Hydrogen sulfide + 2 O2 -> 2 H+ + Sulfate  (cytosol)
   Genes: none (spontaneous)
   MetaNetX MNXR100493

10. Mercury (Hg+2) ABC transporter (periplasm)
   ATP [cytosol] + H2O [cytosol] + Mercury charged 2 [cytosol] -> ADP [cytosol] + H+ [cytosol] + Mercury charged 2 [periplasm] + Phosphate [cytosol]
   Genes: k141_767_77
   MetaNetX MNXR100623

11. Potassium transport in via proton symport (periplasm)
   H+ [periplasm] + Potassium [periplasm] -> H+ [cytosol] + Potassium [cytosol]
   Genes: k141_181_12
   Rhea 28490, 28491; MetaNetX MNXR100951

12. Magnesium (Mg+2) ABC transporter (ubtake, periplasm), EC 3.6.3.2
   ATP [cytosol] + H2O [cytosol] + Magnesium [periplasm] -> ADP [cytosol] + H+ [cytosol] + Magnesium [cytosol] + Phosphate [cytosol]
   Genes: k141_409_54 or k141_629_1
   Rhea 10260, 10261; MetaNetX MNXR101505

13. Sodium proton antiporter (H:NA is 2) (periplasm)
   2 H+ [periplasm] + Sodium [cytosol] -> 2 H+ [cytosol] + Sodium [periplasm]
   Genes: k141_99_23
   Rhea 29251, 29252; MetaNetX MNXR101915

14. Ammonia reversible transport (periplasm)
   Ammonium [periplasm] <-> Ammonium [cytosol]
   Genes: k141_423_143 (can also be spontaneous)
   Rhea 28747, 28748; MetaNetX MNXR101950

15. O2 transport via diffusion (periplasm)
   O2 [periplasm] <-> O2 [cytosol]
   Genes: none (spontaneous)
   MetaNetX MNXR102090

16. Phosphate reversible transport via symport (periplasm)
   H+ [periplasm] + Phosphate [periplasm] -> H+ [cytosol] + Phosphate [cytosol]
   Genes: k141_99_65
   Rhea 29939, 29940; MetaNetX MNXR102872

17. Phosphate transport via ABC system (uptake, periplasm), EC 3.6.3.27
   ATP [cytosol] + H2O [cytosol] + Phosphate [periplasm] -> ADP [cytosol] + H+ [cytosol] + 2 Phosphate [cytosol]
   Genes: (k141_423_29 and k141_423_31) or (k141_423_29 and k141_423_30 and k141_423_31) or (k141_423_29 and k141_423_30 and k141_423_31 and k141_423_32)
   Rhea 24440, 24441; MetaNetX MNXR102870

18. Salmochelin S4 Fe III transport via ABC system periplasm
   ATP [cytosol] + H2O [cytosol] + Salmochelin-S4-Fe-III [periplasm] -> ADP [cytosol] + H+ [cytosol] + Phosphate [cytosol] + Salmochelin-S4-Fe-III [cytosol]
   MetaNetX MNXR104256

19. Salmochelin S4 Fe III reduction Fe III unloading
   FADH2 + 2 Salmochelin-S4-Fe-III -> FAD + 2 Fe2+ + 4 H+ + 2 Salmochelin-S4  (cytosol)
   MetaNetX MNXR104253

20. Salmochelin S4 transport secretion periplasm
   H+ [periplasm] + Salmochelin-S4 [periplasm] -> H+ [cytosol] + Salmochelin-S4 [extracellular space]
   MetaNetX MNXR104261

21. Thiosulfate transport via ABC system (periplasm), EC 3.6.3.25
   ATP [cytosol] + H2O [cytosol] + Thiosulfate [periplasm] -> ADP [cytosol] + H+ [cytosol] + Phosphate [cytosol] + Thiosulfate [cytosol]
   Genes: k141_423_68 or k141_628_84 or (k141_409_119 and k141_423_68)
   Rhea 29871, 29872; MetaNetX MNXR104964

22. Cadmium (Cd+2) ABC transporter (periplasm), EC 3.6.3.3, 3.6.3.46
   ATP [cytosol] + Cadmium [cytosol] + H2O [cytosol] -> ADP [cytosol] + Cadmium [periplasm] + H+ [cytosol] + Phosphate [cytosol]
   Genes: k141_423_117 or k141_767_77
   Rhea 12132, 12133; MetaNetX MNXR96495

23. Cadmium (+2) transport in via permease (no H+)
   Cadmium [periplasm] -> Cadmium [cytosol]
   Rhea 28707, 28708; MetaNetX MNXR96499

24. Cadmium (Cd+2) transport out via proton antiport (periplasm)
   Cadmium [cytosol] + H+ [periplasm] -> Cadmium [periplasm] + H+ [cytosol]
   Genes: k141_122_18
   Rhea 28739, 28740; MetaNetX MNXR96497

25. Chloride transport out via proton antiport (2:1) (periplasm)
   2 Chloride [cytosol] + H+ [periplasm] -> 2 Chloride [periplasm] + H+ [cytosol]
   Genes: k141_767_71 or k141_99_18
   Rhea 29567, 29568; MetaNetX MNXR96796

26. Chloride ion transport in via diffusion (periplasm)
   Chloride [periplasm] -> Chloride [cytosol]
   Genes: k141_767_71

27. Cobalt (Co+2) ABC transporter (periplasm)
   ATP [cytosol] + Co2+ [cytosol] + H2O [cytosol] -> ADP [cytosol] + Co2+ [periplasm] + H+ [cytosol] + Phosphate [cytosol]
   Genes: k141_767_77 or (k141_423_15 and k141_611_2)
   Rhea 32779, 32780; MetaNetX MNXR96819

28. Cobalt II transport via ABC system periplasm I
   ATP [cytosol] + Co2+ [periplasm] + H2O [cytosol] -> ADP [cytosol] + Co2+ [cytosol] + H+ [cytosol] + Phosphate [cytosol]
   Genes: k141_461_21 or k141_628_145 or (k141_423_15 and k141_611_2)
   Rhea 32779, 32780; MetaNetX MNXR96862

29. Cobalt (Co+2) transport out via proton antiport (periplasm)
   Co2+ [cytosol] + H+ [periplasm] -> Co2+ [periplasm] + H+ [cytosol]
   Genes: k141_122_18
   MetaNetX MNXR96820

30. Manganese (Mn+2) transport out via proton antiport (periplasm)
   H+ [periplasm] + Manganese [cytosol] -> H+ [cytosol] + Manganese [periplasm]
   Genes: k141_122_18
   MetaNetX MNXR101669

31. Manganese Mn2 transport via ABC system periplasm, EC 3.6.3.35
   ATP [cytosol] + H2O [cytosol] + Manganese [periplasm] -> ADP [cytosol] + H+ [cytosol] + Manganese [cytosol] + Phosphate [cytosol]
   Genes: k141_628_177 or k141_628_221 or (k141_628_220 and k141_99_70)
   Rhea 17365, 17366; MetaNetX MNXR101680

32. Nickle (Ni+2) ABC transporter (periplasm), EC 3.6.3.24
   ATP [cytosol] + H2O [cytosol] + Nickel [cytosol] -> ADP [cytosol] + H+ [cytosol] + Nickel [periplasm] + Phosphate [cytosol]
   Genes: k141_628_60 or k141_767_77
   Rhea 15557, 15558; MetaNetX MNXR101955

33. Nickel transport via ABC system (uptake, periplasm), EC 3.6.3.24
   ATP [cytosol] + H2O [cytosol] + Nickel [periplasm] -> ADP [cytosol] + H+ [cytosol] + Nickel [cytosol] + Phosphate [cytosol]
   Genes: k141_409_54 or k141_409_63 or k141_461_20 or (k141_409_61 and k141_409_62) or (k141_423_15 and k141_611_2) or (k141_409_61 and k141_409_62 and k141_560_40) or (k141_409_61 and k141_409_62 and k141_628_60) or (k141_409_61 and k141_560_40 and k141_628_58)
   Rhea 15557, 15558; MetaNetX MNXR101959

34. Nickle (Ni+2) transport out via proton antiport (periplasm)
   H+ [periplasm] + Nickel [cytosol] -> H+ [cytosol] + Nickel [periplasm]
   Genes: k141_122_18
   MetaNetX MNXR101956

35. Zinc (Zn+2) ABC transporter, efflux (periplasm), EC 3.6.3.5
   ATP [cytosol] + H2O [cytosol] + Zinc [cytosol] -> ADP [cytosol] + H+ [cytosol] + Phosphate [cytosol] + Zinc [periplasm]
   Genes: k141_423_117 or k141_767_77
   Rhea 20621, 20622; MetaNetX MNXR105277

36. Zinc (Zn+2) transport via ABC system (periplasm), EC 3.6.3.5
   ATP [cytosol] + H2O [cytosol] + Zinc [periplasm] -> ADP [cytosol] + H+ [cytosol] + Phosphate [cytosol] + Zinc [cytosol]
   Genes: k141_215_82 or k141_423_15 or k141_460_30 or k141_628_221 or (k141_628_220 and k141_99_70)
   Rhea 29795, 29796; MetaNetX MNXR105281

37. Zinc (Zn+2) transport out via proton antiport (periplasm)
   H+ [periplasm] + Zinc [cytosol] -> H+ [cytosol] + Zinc [periplasm]
   Genes: k141_122_18
   Rhea 28839, 28840; MetaNetX MNXR105278

Subsystem: Inorganic Ion Transport and Metabolism